One subsystem of m9-EX_glc_e:3.72-EX_fru_e:0.66Context_Model (extrevaro/e-merlin), a genome-scale metabolic model of Pseudomonas putida KT2440: 12 reactions and 19 genes.
The model file names no subsystems; reactions are grouped by the subsystem or pathway that their identifiers have in BiGG, VMH, KEGG or MetaCyc, so a group may be only a fragment of its pathway.

reaction | equation | compartment | EC | gene rule | PMID
Enolase | D-Glycerate 2-phosphate <=> H2O + Phosphoenolpyruvate | cytosol | 4.2.1.11 | PP_1612 | -
Pyruvate kinase | ADP C10H12N5O10P2 + H+ + Phosphoenolpyruvate => ATP C10H12N5O13P3 + Pyruvate | cytosol | 2.7.1.40 | PP_1362 or PP_4301 | -
Pyruvate dehydrogenase | CoA + NAD+ + Pyruvate => Acetyl-CoA + CO2 + NADH | cytosol | 1.2.1, 1.2.1.51, 1.2.4.1 | (PP_0338 and PP_0339 and PP_4187) or (PP_0338 and PP_0339 and PP_5366) | -
Phosphoenolpyruvate synthase | ATP C10H12N5O13P3 + H2O + Pyruvate => AMP C10H12N5O7P + 2 H+ + Phosphate + Phosphoenolpyruvate | cytosol | 2.7.9.2 | PP_2082 | -
Fructose-bisphosphate aldolase | D-Fructose 1,6-bisphosphate <=> Glyceraldehyde 3-phosphate + Dihydroxyacetone phosphate | cytosol | 4.1.2.13 | PP_4960 | -
Triose-phosphate isomerase | Dihydroxyacetone phosphate <=> Glyceraldehyde 3-phosphate | cytosol | 5.3.1.1 | PP_4715 | -
Glyceraldehyde-3-phosphate dehydrogenase | Glyceraldehyde 3-phosphate + NAD+ + Phosphate <=> 3-Phospho-D-glyceroyl phosphate + H+ + NADH | cytosol | 1.2.1.12, 1.2.1.59 | PP_1009 or PP_2149 | -
Phosphoglycerate kinase | 3-Phospho-D-glycerate + ATP C10H12N5O13P3 <=> 3-Phospho-D-glyceroyl phosphate + ADP C10H12N5O10P2 | cytosol | 2.7.2.3 | PP_4963 | -
Glyceraldehyde-3-phosphate dehydrogenase (NAD(P)+) (phosphorylating) | 3-Phospho-D-glyceroyl phosphate + H+ + NADPH <=> Glyceraldehyde 3-phosphate + NADP+ + Phosphate | cytosol | 1.2.1.13, 1.2.1.59 | PP_0665 or PP_3443 | -
Fructose-bisphosphatase | D-Fructose 1,6-bisphosphate + H2O => D-Fructose 6-phosphate + Phosphate | cytosol | 3.1.3.11 | PP_5040 | -
Glucose-6-phosphate isomerase | D-Glucose 6-phosphate <=> D-Fructose 6-phosphate | cytosol | 5.3.1.9 | PP_1808 or PP_4701 | -
Phosphoglycerate mutase | D-Glycerate 2-phosphate <=> 3-Phospho-D-glycerate | cytosol | 5.4.2.1, 5.4.2.11, 5.4.2.12 | PP_5056 | -

Subsystem: Glycolysis / Gluconeogenesis